Peroxisome - Francisella tularensis subsp. holarctica PHIT-FT049
KEGG pathway fto04146
Organism: Francisella tularensis subsp. holarctica PHIT-FT049 (Prokaryotes > Bacteria > other Gammaproteobacteria > Francisella)
Projected from a reference pathway through KEGG orthologs, so not all of it need apply to this organism.
Class: Cellular Processes > Transport and catabolism

Peroxisomes are essential organelles that play a key role in redox signalling and lipid homeostasis. They contribute to many crucial metabolic processes such as fatty acid oxidation, biosynthesis of ether lipids and free radical detoxification. The biogenesis of peroxisomes starts with the early peroxins PEX3, PEX16 and PEX19 and proceeds via several steps. The import of membrane proteins into peroxisomes needs PEX19 for recognition, targeting and insertion via docking at PEX3. Matrix proteins in the cytosol are recognized by peroxisomal targeting signals (PTS) and transported to the docking complex at the peroxisomal membrane. Peroxisomes' deficiencies lead to severe and often fatal inherited peroxisomal disorders (PD). PDs are usually classified in two groups. The first group is disorders of peroxisome biogenesis which include Zellweger syndrome, and the second group is single peroxisomal enzyme deficiencies.

## Genes
X557_03115: long-chain fatty acid--CoA ligase [K01897; EC 6.2.1.3]
X557_03705: acyl-CoA synthetase [K01897; EC 6.2.1.3]
X557_03125: isocitrate dehydrogenase [K00031; EC 1.1.1.42]
X557_09240: superoxide dismutase [K04564; EC 1.15.1.1]
